platensimycin biosynthesis in an organism or community that the file does not name
Subsystem of filtered-Reactions.tbl (DriesClose/Validation-PaRMMoSaHN), a genome-scale metabolic model of an organism or community that the file does not name. It holds 21 reactions and 3 genes.

- ATP + L-Aspartate <=> ADP + 4-Phospho-L-aspartate in the cytosol. ATP:L-aspartate 4-phosphotransferase (EC 2.7.2.4), encoded by OCPOBL_13470.
- Phosphate + NADP + L-Aspartate4-semialdehyde <=> H+ + NADPH + 4-Phospho-L-aspartate in the cytosol. L-Aspartate-4-semialdehyde:NADP+ oxidoreductase (phosphorylating) (EC 1.2.1.11), encoded by OCPOBL_04225.
- CoA + 3-Oxoadipyl-CoA => Acetyl-CoA + Succinyl-CoA in the cytosol. Succinyl-CoA:acetyl-CoA C-acyltransferase (EC 2.3.1.9, 2.3.1.16), encoded by OCPOBL_18985.
- Acetyl-CoA + Propionyl-CoA <=> CoA + 2-Methylacetoacetyl-CoA in the cytosol. acetyl-CoA:propanoyl-CoA 2-C-acetyltransferase (EC 2.3.1.9, 2.3.1.16), encoded by OCPOBL_18985.
- Acetyl-CoA + Butyryl-CoA <=> CoA + 3-Oxohexanoyl-CoA in the cytosol. butanoyl-CoA:acetyl-CoA C-butanoyltransferase (EC 2.3.1.9, 2.3.1.16), encoded by OCPOBL_18985.
- Acetyl-CoA + Octanoyl-CoA <=> CoA + 3-Oxodecanoyl-CoA in the cytosol. Octanoyl-CoA:acetyl-CoA C-acyltransferase (EC 2.3.1.9, 2.3.1.16), encoded by OCPOBL_18985.
- Acetyl-CoA + Myristoyl-CoA <=> CoA + 3-Oxopalmitoyl-CoA in the cytosol. myristoyl-CoA:acetylCoA C-myristoyltransferase (EC 2.3.1.9, 2.3.1.16), encoded by OCPOBL_18985.
- Acetyl-CoA + Decanoyl-CoA <=> CoA + 3-Oxododecanoyl-CoA in the cytosol. Decanoyl-CoA:acetyl-CoA C-acyltransferase (EC 2.3.1.9, 2.3.1.16), encoded by OCPOBL_18985.
- Acetyl-CoA + Hexanoyl-CoA <=> CoA + 3-Oxooctanoyl-CoA in the cytosol. Hexanoyl-CoA:acetyl-CoA C-acyltransferase (EC 2.3.1.9, 2.3.1.16), encoded by OCPOBL_18985.
- CoA + Benzoyl acetyl-CoA <=> H+ + Acetyl-CoA + Benzoyl-CoA in the cytosol. rxn03796 (EC 2.3.1.9, 2.3.1.16), encoded by OCPOBL_18985.
- Acetyl-CoA + Acyl-CoA <=> CoA + 3-Oxoacyl-CoA in the cytosol. Acyl-CoA:acetyl-CoA C-acyltransferase (EC 2.3.1.9, 2.3.1.16), encoded by OCPOBL_18985.
- Acetyl-CoA + Lauroyl-CoA <=> CoA + 3-Oxotetradecanoyl-CoA in the cytosol. Lauroyl-CoA:acetyl-CoA C-acyltransferase (EC 2.3.1.9, 2.3.1.16), encoded by OCPOBL_18985.
- Acetyl-CoA + OPC6-CoA <=> CoA + 3-Oxo-OPC8-CoA in the cytosol. rxn07681 (EC 2.3.1.9, 2.3.1.16), encoded by OCPOBL_18985.
- Acetyl-CoA + OPC4-CoA <=> CoA + 3-Oxo-OPC6-CoA in the cytosol. rxn07685 (EC 2.3.1.9, 2.3.1.16), encoded by OCPOBL_18985.
- Acetyl-CoA + (+)-7-Isojasmonic acid CoA <=> CoA + 3-Oxo-OPC4-CoA in the cytosol. rxn07689 (EC 2.3.1.9, 2.3.1.16), encoded by OCPOBL_18985.
- Acetyl-CoA + (4Z,7Z,10Z,13Z,16Z,19Z)-Docosahexaenoyl-CoA <=> CoA + (6Z,9Z,12Z,15Z,18Z,21Z)-3-Oxotetracosahexa-6,9,12,15,18,21-enoyl-CoA in the cytosol. rxn07727 (EC 2.3.1.9, 2.3.1.16), encoded by OCPOBL_18985.
- Acetyl-CoA + (4Z,7Z,10Z,13Z,16Z)-Docosapentaenoyl-CoA <=> CoA + (6Z,9Z,12Z,15Z,18Z)-3-Oxotetracosapenta-6,9,12,15,18-enoyl-CoA in the cytosol. rxn07743 (EC 2.3.1.9, 2.3.1.16), encoded by OCPOBL_18985.
- CoA + 7-Methyl-3-oxo-6-octenoyl-CoA <=> Acetyl-CoA + 5-Methylhex-4-enoyl-CoA in the cytosol. 7-methyl-3-oxo-6-octenoyl-CoA:acetyl-CoA C-acyltransferase (EC 2.3.1.9, 2.3.1.16), encoded by OCPOBL_18985.
- CoA + 5-Methyl-3-oxo-4-hexenoyl-CoA <=> H+ + Acetyl-CoA + Dimethylacryloyl-CoA in the cytosol. 3-methylcrotonyl-CoA:acetyl-CoA C-acyltransferase (EC 2.3.1.9, 2.3.1.16), encoded by OCPOBL_18985.
- CoA + 3alpha,7alpha-Dihydroxy-5beta-24-oxocholestanoyl-CoA => Propionyl-CoA + Chenodeoxyglycocholoyl-CoA in the cytosol. acetyl-CoA C-acyltransferase, putative / 3-ketoacyl-CoA thiolase, putative (EC 2.3.1.9, 2.3.1.16), encoded by OCPOBL_18985.
- CoA + 3-Oxostearoyl-CoA => H+ + Acetyl-CoA + Palmitoyl-CoA in the cytosol. 3-ketoacyl-CoA thiolase (EC 2.3.1.9, 2.3.1.16), encoded by OCPOBL_18985.